Organism: Aeromonas media WS
Category: Metabolite Pathway / Metabolic
Propagated by homology from SMP0631078

Summary:
Phospholipids are membrane components in E. coli. The major phospholipids of E. coli are phosphatidylethanolamine, phosphatidylglycerol, and cardiolipin. All phospholipids contain sn-glycerol-3-phosphate esterified with fatty acids at the sn-1 and sn-2 positions. The reaction starts from a glycerone phosphate (dihydroxyacetone phosphate) produced in glycolysis. The glycerone phosphate is transformed into an sn-glycerol 3-phosphate (glycerol 3 phosphate) by NADPH-driven glycerol-3-phosphate dehydrogenase. sn-Glycerol 3-phosphate is transformed to a 1-acyl-sn-glycerol 3-phosphate (lysophosphatidic acid). This can be achieved by an sn-glycerol-3-phosphate acyltransferase that interacts either with a long-chain acyl-CoA or with an acyl-[acp]. The 1-acyl-sn-glycerol 3-phosphate is transformed into a 1,2-diacyl-sn-glycerol 3-phosphate (phosphatidic acid) through a 1-acylglycerol-3-phosphate O-acyltransferase. This compound is then converted into a CPD-diacylglycerol through a CTP phosphatidate cytididyltransferase. CPD-diacylglycerol can be transformed either into an L-1-phosphatidylserine or an L-1-phosphatidylglycerol-phosphate through a phosphatidylserine synthase or a phosphatidylglycerophosphate synthase, respectively. The L-1-phosphatidylserine transforms into L-1-phosphatidylethanolamine through a phosphatidylserine decarboxylase. On the other hand, L-1-phosphatidylglycerol-phosphate gets transformed into an L-1-phosphatidyl-glycerol through a phosphatidylglycerophosphatase. These 2 products combine to produce a cardiolipin and an ethanolamine. The L-1 phosphatidyl-glycerol can also interact with cardiolipin synthase resulting in a glycerol and a cardiolipin.

Pathway: Cardiolipin Biosynthesis CL(20:4(5Z,8Z,11Z,14Z)/2:0/20:4(5Z,8Z,11Z,14Z)/2:0) (SMP0672602)